One subsystem of 1262993.0 (lanl/friendlyNets), a genome-scale metabolic model of Firmicutes bacterium CAG:791: 11 reactions and 20 genes.
The model file names no subsystems; reactions are grouped by the subsystem or pathway that their identifiers have in BiGG, VMH, KEGG or MetaCyc, so a group may be only a fragment of its pathway.

- Maltose + H2O -> 2 D-Glucose in the cytosol. maltose glucohydrolase (EC 3.2.1.20), encoded by CCX63881.1 or CCX65419.1.
- Maltose + Maltotetraose <-> D-Glucose + Maltopentaose in the cytosol. Amylomaltase (maltotetraose) (EC 2.4.1.25, 2.4.1.8, 3.2.1.20), encoded by CCX67271.1.
- Phosphate + Maltose <-> beta-D-Glucose 1-phosphate + D-Glucose in the cytosol. Maltose:phosphate 1-beta-D-glucosyltransferase (EC 2.4.1.8), encoded by CCX63918.1 or CCX63619.1.
- Maltose + Maltopentaose <-> Maltohexaose + D-Glucose in the cytosol. Amylomaltase (maltopentaose) (EC 2.4.1.25, 2.4.1.8, 3.2.1.20), encoded by CCX67271.1.
- Maltose + Amylotriose <-> D-Glucose + Maltotetraose in the cytosol. Amylomaltase (maltotriose) (EC 2.4.1.25, 2.4.1.8, 3.2.1.20), encoded by CCX67271.1.
- Phosphate + CELB <-> D-Glucose + Glucose-1-phosphate in the cytosol. cellobiose:phosphate alpha-D-glucosyltransferase (EC 2.4.1.20), encoded by CCX67062.1.
- ATP + Glucose-1-phosphate -> ADPglucose + PPi in the cytosol. ATP:alpha-D-glucose-1-phosphate adenylyltransferase (EC 2.7.7.27), encoded by (CCX65631.1 or CCX63641.1 or CCX63640.1) and CCX65632.1.
- Phosphate + Sucrose <-> D-Fructose + Glucose-1-phosphate in the cytosol. sucrose:phosphate alpha-D-glucosyltransferase (EC 2.4.1.7), encoded by CCX64729.1.
- H2O + 6-Phosphosucrose <-> D-glucose-6-phosphate + D-Fructose in the cytosol. Sucrose 6-phosphate fructohydrolase (EC 3.2.1.26), encoded by CCX64759.1.
- Maltose <-> TRHL in the cytosol. Maltose alpha-D-glucosylmutase (EC 5.4.99.16), encoded by CCX65839.1.
- CELB + H2O -> 2 D-Glucose in the cytosol. cellobiose glucohydrolase (EC 3.2.1.21, 3.2.1.74), encoded by CCX65195.1 or CCX64528.1 or CCX66190.1 or CCX63691.1 or CCX64953.1 or CCX63411.1 or CCX65238.1.

Subsystem: Starch and sucrose metabolism